Fatty acid biosynthesis in Limosilactobacillus reuteri
Subsystem of Lactobacillus reuteri strain KLR3002 (Tjmoutinho/Lactobacillus), a genome-scale metabolic model of Limosilactobacillus reuteri. It holds 18 reactions and 4 genes.
The model file names no subsystems; reactions are grouped by the subsystem or pathway that their identifiers have in BiGG, VMH, KEGG or MetaCyc, so a group may be only a fragment of its pathway.

reaction | equation | compartment | EC | gene rule | PMID
rxn05324_c: Dodecanoyl-[acyl-carrier protein]:malonyl-CoA C-acyltransferase(decarboxylating, oxoacyl- and enoyl-reducing) | NADH + 2 H+ + (2E)-Dodecenoyl-[acp] => NAD + Dodecanoyl-ACP | cytosol | 1.3.1.9, 2.3.1.86 | 1598_._299_._peg_._1511 | -
rxn05345_c: dodecanoyl-[acyl-carrier-protein]:malonyl-[acyl-carrier-protein] C-acyltransferase (decarboxylating) | Dodecanoyl-ACP + Malonyl-acyl-carrierprotein- => CO2 + 3-oxotetradecanoyl-acp + ACP | cytosol | 2.3.1.179, 2.3.1.180, 2.3.1.41 | 1598_._299_._peg_._1517 and 1598_._299_._peg_._1521 | -
rxn05458_c: [Acyl-carrier-protein] acetyltransferase | CoA + H+ + hexadecanoyl-acp <=> Palmitoyl-CoA + ACP | cytosol | - | 1598_._299_._peg_._1519 | -
rxn05465_c: Malonyl-CoA:[acyl-carrier-protein] S-malonyltransferase | H+ + Malonyl-CoA + ACP <=> CoA + Malonyl-acyl-carrierprotein- | cytosol | 2.3.1.39, 2.3.1.85, 2.3.1.86 | 1598_._299_._peg_._1519 | -
rxn05346_c: butyryl-[acyl-carrier protein]:malonyl-[acyl-carrier-protein] C-acyltransferase (decarboxylating) | Butyryl-ACP + Malonyl-acyl-carrierprotein- => CO2 + 3-Oxohexanoyl-[acp] + ACP | cytosol | 2.3.1.179, 2.3.1.180, 2.3.1.41 | 1598_._299_._peg_._1517 and 1598_._299_._peg_._1521 | -
rxn05349_c: acetyl-CoA:[acyl-carrier-protein] S-acetyltransferase | Acetyl-CoA + ACP <=> CoA + Acetyl-ACP | cytosol | 2.3.1.179, 2.3.1.180, 2.3.1.38 | 1598_._299_._peg_._1517 and 1598_._299_._peg_._1521 | -
rxn05347_c: Acyl-[acyl-carrier-protein]:malonyl-[acyl-carrier-protein] C-acyltransferase (decarboxylating) | Malonyl-acyl-carrierprotein- + Acetyl-ACP => CO2 + Acetoacetyl-ACP + ACP | cytosol | 2.3.1.179, 2.3.1.180, 2.3.1.41 | 1598_._299_._peg_._1517 and 1598_._299_._peg_._1521 | -
rxn05350_c: hexanoyl-[acyl-carrier protein]:malonyl-[acyl-carrier-protein] C-acyltransferase (decarboxylating) | H+ + Hexanoyl-ACP + Malonyl-acyl-carrierprotein- => CO2 + 3-oxooctanoyl-acp + ACP | cytosol | 2.3.1.179, 2.3.1.180, 2.3.1.41 | 1598_._299_._peg_._1517 and 1598_._299_._peg_._1521 | -
rxn05348_c: Decanoyl-[acyl-carrier protein]:malonyl-[acyl-carrier-protein] C-acyltransferase (decarboxylating) | Decanoyl-ACP + Malonyl-acyl-carrierprotein- => CO2 + 3-oxododecanoyl-acp + ACP | cytosol | 2.3.1.179, 2.3.1.180, 2.3.1.41 | 1598_._299_._peg_._1517 and 1598_._299_._peg_._1521 | -
rxn05344_c: Tetradecanoyl-[acyl-carrier protein]:malonyl-[acyl-carrier-protein] C-acyltransferase (decarboxylating) | Myristoyl-ACP + Malonyl-acyl-carrierprotein- => CO2 + 3-oxohexadecanoyl-acp + ACP | cytosol | 2.3.1.179, 2.3.1.180, 2.3.1.41 | 1598_._299_._peg_._1517 and 1598_._299_._peg_._1521 | -
rxn05343_c: Octanoyl-[acyl-carrier protein]:malonyl-[acyl-carrier-protein] C-acyltransferase (decarboxylating) | Octanoyl-ACP + Malonyl-acyl-carrierprotein- => CO2 + 3-oxodecanoyl-acp + ACP | cytosol | 2.3.1.179, 2.3.1.180, 2.3.1.41 | 1598_._299_._peg_._1517 and 1598_._299_._peg_._1521 | -
rxn05327_c: Decanoyl-[acyl-carrier protein]:malonyl-CoA C-acyltransferase(decarboxylating, oxoacyl- and enoyl-reducing) | NADH + 2 H+ + (2E)-Decenoyl-[acp] => NAD + Decanoyl-ACP | cytosol | 1.3.1.9, 2.3.1.86 | 1598_._299_._peg_._1511 | -
rxn05322_c: Butyryl-[acyl-carrier protein]:malonyl-CoA C-acyltransferase(decarboxylating, oxoacyl- and enoyl-reducing) | NADH + 2 H+ + But-2-enoyl-[acyl-carrier protein] => NAD + Butyryl-ACP | cytosol | 1.3.1.9, 2.3.1.86 | 1598_._299_._peg_._1511 | -
rxn07579_c: rxn07579 | NADH + H+ + (2E)-Octadecenoyl-[acp] <=> NAD + Stearoyl-[acyl-carrier protein] | cytosol | 1.3.1.-, 1.3.1.9 | 1598_._299_._peg_._1511 | -
rxn05325_c: Octanoyl-[acyl-carrier protein]:malonyl-CoA C-acyltransferase(decarboxylating, oxoacyl- and enoyl-reducing) | NADH + H+ + (2E)-Octenoyl-[acp] => NAD + Octanoyl-ACP | cytosol | 1.3.1.9, 2.3.1.86 | 1598_._299_._peg_._1511 | -
rxn05328_c: Hexadecanoyl-[acyl-carrier protein]:malonyl-CoA C-acyltransferase(decarboxylating, oxoacyl- and enoyl-reducing) | NADH + H+ + (2E)-Hexadecenoyl-[acp] => NAD + hexadecanoyl-acp | cytosol | 1.3.1.9, 2.3.1.86 | 1598_._299_._peg_._1511 | -
rxn05323_c: Tetradecanoyl-[acyl-carrier protein]:malonyl-CoA C-acyltransferase(decarboxylating, oxoacyl- and enoyl-reducing) | NADH + 2 H+ + (2E)-Tetradecenoyl-[acp] => NAD + Myristoyl-ACP | cytosol | 1.3.1.9, 2.3.1.86 | 1598_._299_._peg_._1511 | -
rxn05326_c: Hexanoyl-[acyl-carrier protein]:malonyl-CoA C-acyltransferase(decarboxylating, oxoacyl- and enoyl-reducing) | NADH + H+ + (2E)-Hexenoyl-[acp] => NAD + Hexanoyl-ACP | cytosol | 1.3.1.9, 2.3.1.86 | 1598_._299_._peg_._1511 | -

Genes: 1598_._299_._peg_._1517, 1598_._299_._peg_._1521, 1598_._299_._peg_._1511, 1598_._299_._peg_._1519